One subsystem of Path2Models BMID000000141854, a genome-scale metabolic model of Bacillus anthracis (strain A0248): 3 reactions and 1 gene.
The model assigns no subsystems; reactions are grouped by the KEGG pathway of their KEGG reaction, so a group may be only a fragment of its pathway. Arrows are two-way because the pipeline did not curate directions.

reaction | equation | compartment | EC | gene rule | PMID
R08042 | H2O + 2-hydroxylamino-4,6-dinitrotoluene + 2 NAD(+) <-> 2 H(+) + 2 NADH(2-) + 2,4,6-trinitrotoluene | intracellular | 1.-.-.- | BAA_3734 | -
R08017 | 2 H(+) + 2 NADH(2-) + 2,4,6-trinitrotoluene <-> 4-hydroxylamino-2,6-dinitrotoluene + H2O + 2 NAD(+) | intracellular | 1.-.-.- | BAA_3734 | -
R08014 | 2 H(+) + 2,4,6-trinitrotoluene + 2 NADPH <-> 4-hydroxylamino-2,6-dinitrotoluene + H2O + 2 NADP(+) | intracellular | 1.-.-.-, 1.7.1.- | BAA_3734 | -

Subsystem: Nitrotoluene degradation